Lactobacillus sp. HMSC075D02 (Tjmoutinho/Lactobacillus): Sphingolipid metabolism
Organism: Lactobacillus sp. HMSC075D02
4 reactions and 3 genes.
The model file names no subsystems; reactions are grouped by the subsystem or pathway that their identifiers have in BiGG, VMH, KEGG or MetaCyc, so a group may be only a fragment of its pathway.

1. beta-D-Galactosyl-1,4-beta-D-glucosylceramide galactohydrolase, EC 3.2.1.23
   H2O + LacCer ⇌ Galactose + Glucocerebroside  (cytosol)
   Genes: 1739469_._3_._peg_._1985

2. beta-D-Galactosyl-1,4-beta-D-glucosylceramide galactohydrolase, EC 3.2.1.23
   H2O + LacCer ⇌ beta D-Galactose + Glucocerebroside  (cytosol)
   Genes: 1739469_._3_._peg_._1985

3. Sphingomyelin cholinephosphohydrolase, EC 3.1.4.12
   H2O + Sphingomyelin ⇌ H+ + Ceramide + Phosphocholine  (cytosol)
   Genes: 1739469_._3_._peg_._1436

4. Acylneuraminyl hydrolase, EC 3.2.1.18
   Neu5Ac + Cerebroside ⇌ H2O + GM4  (cytosol)
   Genes: 1739469_._3_._peg_._2116

Genes: 1739469_._3_._peg_._1985, 1739469_._3_._peg_._1436, 1739469_._3_._peg_._2116